AGORA2 Erysipelotrichaceae bacterium 2 2 44A: Fatty acid oxidation
Organism: Erysipelotrichaceae bacterium 2 2 44A
8 reactions and 5 genes.

- Acetyl-CoA + Butanoyl-CoA <-> 3-Oxohexanoyl-CoA + Coenzyme A in the cytosol. acetyl-CoA C-acyltransferase (butanoyl-CoA) (r) (EC 2.3.1.16), encoded by (HMPREF9022_RS24300 or HMPREF9022_RS24305) or (HMPREF9022_RS24305 or HMPREF9022_RS24300). MetaNetX MNXR343.
- Acetyl-CoA + Hexanoyl-CoA (n-C6:0CoA) <-> 3-Oxooctanoyl-CoA + Coenzyme A in the cytosol. acetyl-CoA C-acyltransferase (hexanoyl-CoA) (r) (EC 2.3.1.16), encoded by HMPREF9022_RS24300 or HMPREF9022_RS24305. MetaNetX MNXR344.
- Acetyl-CoA + Octanoyl-CoA (n-C8:0CoA) <-> 3-Oxodecanoyl-CoA + Coenzyme A in the cytosol. acetyl-CoA C-acyltransferase (octanoyl-CoA) (r) (EC 2.3.1.16), encoded by HMPREF9022_RS24300 or HMPREF9022_RS24305. MetaNetX MNXR345.
- Acetyl-CoA + Decanoyl-CoA (n-C10:0CoA) <-> 3-Oxododecanoyl-CoA + Coenzyme A in the cytosol. acetyl-CoA C-acyltransferase (decanoyl-CoA) (r) (EC 2.3.1.16), encoded by HMPREF9022_RS24300 or HMPREF9022_RS24305. MetaNetX MNXR346.
- Acetyl-CoA + Dodecanoyl-CoA (n-C12:0CoA) <-> 3-Oxotetradecanoyl-CoA + Coenzyme A in the cytosol. acetyl-CoA C-acyltransferase (dodecanoyl-CoA) (r) (EC 2.3.1.16), encoded by HMPREF9022_RS24305 or HMPREF9022_RS24300. MetaNetX MNXR347.
- Acetyl-CoA + Tetradecanoyl-CoA (n-C14:0CoA) <-> 3-oxopalmitoyl-CoA(4-) + Coenzyme A in the cytosol. acetyl-CoA C-acyltransferase (tetradecanoyl-CoA) (r) (EC 2.3.1.16), encoded by HMPREF9022_RS24300 or HMPREF9022_RS24305. MetaNetX MNXR348.
- acyl carrier protein + Acetyl-CoA <-> Acetyl-ACP + Coenzyme A in the cytosol. Acetyl Coenzyme A Acp Transacylase (EC 2.3.1.38), encoded by HMPREF9022_RS17185 and HMPREF9022_RS17160. MetaNetX MNXR35617.
- acyl carrier protein + Malonyl-CoA <-> Coenzyme A + Malonyl-[acyl-carrier protein] in the cytosol. Malonyl Coenzyme A-Acp Transacylase (EC 2.3.1.85), encoded by HMPREF9022_RS17175. MetaNetX MNXR35619.

Genes: HMPREF9022_RS24300, HMPREF9022_RS24305, HMPREF9022_RS17185, HMPREF9022_RS17160, HMPREF9022_RS17175